Cardiolipin Biosynthesis CL(i-13:0/16:0/i-19:0/21:0) (SMP0315539)

Organism: Mus musculus
Category: Metabolite Pathway / Metabolic

Summary
Cardiolipin (CL) is an important component of the inner mitochondrial membrane where it constitutes about 20% of the total lipid composition. It is essential for the optimal function of numerous enzymes that are involved in mitochondrial energy metabolism (Wikipedia). Cardiolipin biosynthesis occurs mainly in the mitochondria, but there also exists an alternative synthesis route for CDP-diacylglycerol that takes place in the endoplasmic reticulum. This second route may supplement this pathway. All membrane-localized enzymes are coloured dark green in the image. First, dihydroxyacetone phosphate (or glycerone phosphate) from glycolysis is used by the cytosolic enzyme glycerol-3-phosphate dehydrogenase [NAD(+)] to synthesize sn-glycerol 3-phosphate. Second, the mitochondrial outer membrane enzyme glycerol-3-phosphate acyltransferase esterifies an acyl-group to the sn-1 position of sn-glycerol 3-phosphate to form 1-acyl-sn-glycerol 3-phosphate (lysophosphatidic acid or LPA). Third, the enzyme 1-acyl-sn-glycerol-3-phosphate acyltransferase converts LPA into phosphatidic acid (PA or 1,2-diacyl-sn-glycerol 3-phosphate) by esterifying an acyl-group to the sn-2 position of the glycerol backbone. PA is then transferred to the inner mitochondrial membrane to continue cardiolipin synthesis. Fourth, magnesium-dependent phosphatidate cytidylyltransferase catalyzes the conversion of PA into CDP-diacylglycerol. Fifth, CDP-diacylglycerol--glycerol-3-phosphate 3-phosphatidyltransferase synthesizes phosphatidylglycerophosphate (PGP). Sixth, phosphatidylglycerophosphatase and protein-tyrosine phosphatase dephosphorylates PGP to form phosphatidylglycerol (PG). Last, cardiolipin synthase catalyzes the synthesis of cardiolipin by transferring a phosphatidyl group from a second CDP-diacylglycerol to PG. It requires a divalent metal cation cofactor.

References
PMID 3027100, PMID 3755721, PMID 3015943, PMID 1721057, PMID 16682971, PMID 16141072